One subsystem of 1393034.3 (emmamglass/ProbioticsAndWomensHealth), a genome-scale metabolic model of Atopobium deltae: 3 reactions and 3 genes.
The model file names no subsystems; reactions are grouped by the subsystem or pathway that their identifiers have in BiGG, VMH, KEGG or MetaCyc, so a group may be only a fragment of its pathway.
Identifiers like aym:YM304_13540 are KEGG genes, often of other species, which seem to stand in for this genome's matching genes.

1. S-Adenosyl-L-Methionine:Malonyl-Coa O-Methyltransferase, EC 2.1.1.197
   S-Adenosyl-L-methionine + Malonyl-CoA <=> Malonyl-CoA methyl ester + S-Adenosyl-homocysteine  (cytosol)
   Genes: aym:YM304_13540 or mara:D0851_05990

2. Biotin:CoA ligase (AMP-forming), EC 6.2.1.11, 6.3.4.10, 6.3.4.11
   BIOT + ATP => Biotinyl-5-AMP + PPi  (cytosol)
   Genes: caer:CSV91_07980

3. Biotinyl-5'-AMP:apo-[carboxylase] ligase (AMP-forming), EC 6.3.4.10, 6.3.4.11, 6.3.4.15
   Apo-[carboxylase] + Biotinyl-5-AMP <=> Holo-[carboxylase] + AMP + 2 H+  (cytosol)
   Genes: caer:CSV91_07980

Subsystem: Biotin metabolism